One subsystem of Path2Models BMID000000141585, a genome-scale metabolic model of Corynebacterium pseudotuberculosis 316: 10 reactions and 12 genes.
The model assigns no subsystems; reactions are grouped by the KEGG pathway of their KEGG reaction, so a group may be only a fragment of its pathway. Arrows are two-way because the pipeline did not curate directions.

1. 1-(5-phospho-D-ribosyl)-ATP:diphosphate phospho-alpha-D-ribosyl-transferase, EC 2.4.2.17
   ATP + 5-phosphoribosyl diphosphate <=> diphosphate(3-) + 1-(5-phospho-D-ribosyl)-ATP  (intracellular)
   Genes: Cp316_1090

2. Phosphoribosyl-ATP pyrophosphohydrolase, EC 3.6.1.31
   H(+) + diphosphate(3-) + 1-(5-phosphoribosyl)-5'-AMP <=> 1-(5-phospho-D-ribosyl)-ATP + H2O  (intracellular)
   Genes: Cp316_1091

3. 5-Amino-2-oxopentanoate:2-oxoglutarate aminotransferase, EC 2.6.1.9
   3-(imidazol-4-yl)-2-oxopropyl phosphate(2-) + L-glutamate <=> L-histidinol phosphate(1-) + 2-oxoglutarate  (intracellular)
   Genes: Cp316_0134 or Cp316_1414 or Cp316_1532

4. L-Histidinol-phosphate phosphohydrolase, EC 3.1.3.15
   L-histidinol(1+) + phosphate <=> L-histidinol phosphate(1-) + H2O  (intracellular)
   Genes: Cp316_0589

5. D-erythro-1-(Imidazol-4-yl)glycerol 3-phosphate hydro-lyase, EC 4.2.1.19
   3-(imidazol-4-yl)-2-oxopropyl phosphate(2-) + H2O <=> D-erythro-1-(imidazol-4-yl)glycerol 3-phosphate(2-)  (intracellular)
   Genes: Cp316_1413

6. R04558, EC 2.4.2.-, 4.1.3.-
   H(+) + D-erythro-1-(imidazol-4-yl)glycerol 3-phosphate(2-) + 5-amino-1-(5-phospho-D-ribosyl)imidazole-4-carboxamide(2-) + L-glutamate <=> 5-[(5-phospho-1-deoxy-D-ribulos-1-ylimino)methylamino]-1-(5-phospho-D-ribosyl)imidazole-4-carboxamide + L-glutamine zwitterion  (intracellular)
   Genes: Cp316_1407 or Cp316_1410

7. N-(5'-Phospho-D-ribosylformimino)-5-amino-1- (5''-phospho-D-ribosyl)-4-imidazolecarboxamide ketol-isomerase, EC 5.3.1.16
   1-(5-phospho-D-ribosyl)-5-[(5-phospho-D-ribosylamino)methylideneamino]imidazole-4-carboxamide(4-) <=> 5-[(5-phospho-1-deoxy-D-ribulos-1-ylimino)methylamino]-1-(5-phospho-D-ribosyl)imidazole-4-carboxamide  (intracellular)
   Genes: Cp316_1409

8. 1-(5-phospho-D-ribosyl)-AMP 1,6-hydrolase, EC 3.5.4.19
   1-(5-phospho-D-ribosyl)-5-[(5-phospho-D-ribosylamino)methylideneamino]imidazole-4-carboxamide(4-) <=> 1-(5-phosphoribosyl)-5'-AMP + H2O  (intracellular)
   Genes: Cp316_1406

9. L-histidinal:NAD+ oxidoreductase, EC 1.1.1.23
   H2O + L-histidinal + NAD(+) <=> 2 H(+) + NADH(2-) + L-histidine zwitterion  (intracellular)
   Genes: Cp316_1415

10. L-Histidinol:NAD+ oxidoreductase, EC 1.1.1.23
   H(+) + NADH(2-) + L-histidinal <=> L-histidinol(1+) + NAD(+)  (intracellular)
   Genes: Cp316_1415

Genes: Cp316_1090, Cp316_1415, Cp316_0589, Cp316_0134, Cp316_1414, Cp316_1532, Cp316_1413, Cp316_1409, Cp316_1406, Cp316_1091, Cp316_1407, Cp316_1410

Subsystem: Histidine metabolism